One subsystem of AGORA2 Bacillus thuringiensis serovar konkukian str 97 27, a genome-scale metabolic model of Bacillus thuringiensis serovar konkukian str 97 27, version 2.01: 11 reactions and 13 genes.

- apoprotein + CoA → acyl carrier protein + H+ + adenosine 3,5-bismonophosphate(4-) in the cytosol. acyl-carrier protein synthase (EC 2.7.8.7), encoded by BT9727_0222. MetaNetX MNXR81542.
- 3-methyl-2-oxobutanoate + H2O + 5,10-Methylenetetrahydrofolate → 2-Dehydropantoate + 5,6,7,8-Tetrahydrofolate in the cytosol. 3-methyl-2-oxobutanoate hydroxymethyltransferase (EC 2.1.2.11), encoded by 281309.8.1493.peg. MetaNetX MNXR3626.
- 2-Dehydropantoate + H+ + NADPH → NADP+ + (R)-Pantoate in the cytosol. 2-dehydropantoate 2-reductase (EC 1.1.1.169), encoded by 281309.8.3901.peg.
- beta-alanine + ATP + (R)-Pantoate → AMP + H+ + (R)-Pantothenate + Diphosphate in the cytosol. pantothenate synthase (EC 6.3.2.1), encoded by 281309.8.1494.peg. MetaNetX MNXR4088.
- ATP + (R)-Pantothenate → D-4-Phosphopantothenate + ADP + H+ in the cytosol. Pantothenate Kinase (EC 2.7.1.33), encoded by 281309.8.2810_8.peg or 281309.8.63_9.peg. Rhea 16376; KEGG R03018; MetaNetX MNXR103050.
- D-4-Phosphopantothenate + ATP + L-cysteine → N-((R)-4-Phosphopantothenoyl)-L-cysteine + AMP + H+ + Diphosphate in the cytosol. Phosphopantothenate-Cysteine Ligase (EC 6.3.2.-, 6.3.2.5), encoded by BT9727_3610 or BT9727_2672. Rhea 25159; KEGG R04230; MetaNetX MNXR103120.
- N-((R)-4-Phosphopantothenoyl)-L-cysteine + H+ → CO2 + Pantetheine 4-phosphate in the cytosol. Phosphopantothenoylcysteine Decarboxylase (EC 4.1.1.36), encoded by 281309.8.3848.peg. Rhea 16796; KEGG R03269; MetaNetX MNXR103098.
- ATP + H+ + Pantetheine 4-phosphate → Dephospho-CoA + Diphosphate in the cytosol. Phosphopantetheine Adenylyltransferase (Ec 2.7.7.3), encoded by 281309.8.3910_15.peg or 281309.8.394_16.peg. MetaNetX MNXR4514.
- ATP + Dephospho-CoA → ADP + CoA + H+ in the cytosol. Dephospho Coenzyme A Kinase (EC 2.7.1.24), encoded by 281309.8.4598_12.peg. Rhea 18248; KEGG R00130; MetaNetX MNXR97762.
- ATP + pantetheine ⇌ ADP + H+ + Pantetheine 4-phosphate in the cytosol. ATP:Pantothenate 4-Phosphotransferase (EC 2.7.1.33), encoded by 281309.8.2810_8.peg or 281309.8.63_9.peg. MetaNetX MNXR5843.
- D-4-Phosphopantothenate + CTP + L-cysteine → N-((R)-4-Phosphopantothenoyl)-L-cysteine + CMP + H+ + Diphosphate in the cytosol. (R)-4-Phosphopantothenate:L-Cysteine Ligase Ec:6.3.2.5, encoded by 281309.8.2836.peg or 281309.8.3848.peg. MetaNetX MNXR4400.

Subsystem: CoA synthesis